Biosynthesis of nucleotide sugars - Borrelia lusitaniae
KEGG pathway blus01250
Organism: Borrelia lusitaniae (Prokaryotes > Bacteria > Spirochaetota > Borreliella)
Genes are placed on KEGG's reference pathway by orthology. The organism may not use every step.
Class: Pathway map

## GDP-Man biosynthesis, Fru-6P => GDP-Man (module M01000, partly present)
1. D-Fructose 6-phosphate <=> D-Mannose 6-phosphate. D-Mannose 6-phosphate <=> D-Fructose 6-phosphate (R00772, EC 5.3.1.8). Catalysed by mannose-6-phosphate isomerase: manA (QIA24_02705).
2. D-Mannose 6-phosphate <=> D-Mannose 1-phosphate (R01818, EC 5.4.2.8). Catalysed by phosphomannomutase: QIA24_04920.
3. D-Mannose 1-phosphate => GDP-mannose. Reaction R00885. No gene is listed for this step.

## Further reactions
- UDP-N-acetyl-alpha-D-glucosamine => UDP-N-acetyl-3-(1-carboxyvinyl)-D-glucosamine. Phosphoenolpyruvate + UDP-N-acetyl-alpha-D-glucosamine <=> UDP-N-acetyl-3-(1-carboxyvinyl)-D-glucosamine + Orthophosphate (R00660, EC 2.5.1.7). Catalysed by UDP-N-acetylglucosamine 1-carboxyvinyltransferase: murA (QIA24_03070).
- UDP-N-acetyl-3-(1-carboxyvinyl)-D-glucosamine => UDP-N-acetylmuramate. UDP-N-acetylmuramate + NAD+ <=> UDP-N-acetyl-3-(1-carboxyvinyl)-D-glucosamine + NADH + H+ (R03191, EC 1.3.1.98). Catalysed by UDP-N-acetylmuramate dehydrogenase: murB (QIA24_03685).
- UDP-N-acetyl-3-(1-carboxyvinyl)-D-glucosamine => UDP-N-acetylmuramate. UDP-N-acetylmuramate + NADP+ <=> UDP-N-acetyl-3-(1-carboxyvinyl)-D-glucosamine + NADPH + H+ (R03192, EC 1.3.1.98). Catalysed by UDP-N-acetylmuramate dehydrogenase: murB.
- D-Glucose 1-phosphate => UDP-glucose. UTP + D-Glucose 1-phosphate <=> Diphosphate + UDP-glucose (R00289, EC 2.7.7.9). Catalysed by UTP--glucose-1-phosphate uridylyltransferase: QIA24_00720, QIA24_01725.
- UDP-glucuronate <=> UDP-D-galacturonate (R01385, EC 5.1.3.6). Catalysed by UDP-glucuronate 4-epimerase: QIA24_02905.
- alpha-D-Glucose 6-phosphate <=> D-Fructose 6-phosphate (R13199, EC 5.3.1.9). Catalysed by glucose-6-phosphate isomerase: QIA24_04385.
